Valine, leucine and isoleucine biosynthesis in an organism or community that the file does not name
Subsystem of CreolePotato (oquinterol/GEMs-Phureja-Creole), a genome-scale metabolic model of an organism or community that the file does not name. It holds 8 reactions and 75 genes.
The model file names no subsystems; reactions are grouped by the subsystem or pathway that their identifiers have in BiGG, VMH, KEGG or MetaCyc, so a group may be only a fragment of its pathway.

1. 2-Oxo-4-methyl-3-carboxypentanoate decarboxylation (rxn01208_d0)
   CO2 + 4MOP <=> H+ + 2-isopropyl-3-oxosuccinate  (d0)

2. 3-Isopropylmalate:NAD+ oxidoreductase (rxn03062_d0), EC 1.1.1.85
   NAD + 3-Isopropylmalate <=> NADH + H+ + 2-isopropyl-3-oxosuccinate  (d0)
   Genes: g69616.t1 or g70088.t1

3. 3-Isopropylmalate hydro-lyase (rxn02811_d0), EC 4.2.1.33
   3-Isopropylmalate <=> H2O + 2-Isopropylmaleate  (d0)
   Genes: g158892.t1 or g159455.t1 or g34519.t1 or g98810.t1 or g99890.t1

4. 2-Isopropylmalate hydro-lyase (rxn02789_d0), EC 4.2.1.33
   2-Isopropylmalate <=> H2O + 2-Isopropylmaleate  (d0)
   Genes: g158892.t1 or g159455.t1 or g34519.t1 or g98810.t1 or g99890.t1

5. (S)-2-acetolactate pyruvate-lyase (carboxylating) (rxn15021_d0), EC 2.2.1.6, 4.1.3.18
   CO2 + (2S)-2-hydroxy-2-methyl-3-oxobutanoate <=> 2 Pyruvate + H+  (d0)
   Genes: ABI3 or g102043.t1 or ALS1 or NTMC2T6.1 or ALS1 or NTMC2T6.1 or ABI3 or g175368.t1 or g176168.t1 or g201318.t1 or g201320.t1 or g201324.t1 or g201331.t1 or ALS1 or ALS1 or g66612.t1 or g68264.t1 or ALS1 or ALS1

6. 2-aceto-2-hydroxy-butyrate synthase (rxn19030_d0), EC 2.2.1.6
   Pyruvate + H+ + 2-Oxobutyrate <=> CO2 + 2-Aceto-2-hydroxybutanoate  (d0)
   Genes: ABI3 or g102043.t1 or ALS1 or NTMC2T6.1 or ALS1 or NTMC2T6.1 or ABI3 or g175368.t1 or g176168.t1 or g201318.t1 or g201320.t1 or g201324.t1 or g201331.t1 or ALS1 or ALS1 or g66612.t1 or g68264.t1 or ALS1 or ALS1

7. (R)-2,3-Dihydroxy-3-methylpentanoate hydro-lyase (rxn19545_d0), EC 4.2.1.9
   2,3-Dihydroxy-3-methylvalerate <=> H2O + 3MOP  (d0)
   Genes: g189710.t1 or g86528.t1

8. 2-ISOPROPYLMALATESYN-RXN.d (rxn27497_d0), EC 2.3.3.13, 4.1.3.12
   H2O + Acetyl-CoA + 3-Methyl-2-oxobutanoate <=> CoA + H+ + 2-Isopropylmalate  (d0)
   Genes: g101327.t1 or g101349.t1 or g106834.t1 or g112563.t1 or g119999.t1 or g120001.t1 or g120877.t1 or g120879.t1 or g121560.t1 or g121583.t1 or g121590.t1 or g121602.t1 or g121606.t1 or g121608.t1 or g121622.t1 or g121623.t1 or g121627.t1 or g121641.t1 or g122554.t1 or g122584.t1 or g124578.t1 or g124582.t1 or g124584.t1 or g124598.t1 or g124599.t1 or g124603.t1 or g124617.t1 or g125462.t1 or g125482.t1 or g128131.t1 or g129203.t1 or g129206.t1 or g134132.t1 or g136141.t1 or g136840.t1 or g136913.t1 or g136916.t1 or g136928.t1 or g136932.t1 or g136933.t1 or g142176.t1 or g164660.t1 or g165889.t1 or g166627.t1 or g167625.t1 or g28036.t1 or g28629.t1 or g4379.t1 or g54307.t1 or g72122.t1 or g95023.t1 or g96148.t1 or g97948.t1 or g97953.t1